akk_GCF_026072915.1 (Zhangjyfree/fast-mic-manuscript): L-cysteine degradation II
Organism: an organism or community that the file does not name
7 reactions and 4 genes.

1. L-cystathionine cysteine-lyase (deaminating; 2-oxobutanoate-forming) (rxn00742_c0), EC 4.4.1.1, 4.4.1.28
   H2O + Cystathionine => NH3 + 2-Oxobutyrate + L-Cysteine  (cytosol)
   Genes: NZ_AP025943_1_1034 or NZ_AP025943_1_2188 or NZ_AP025943_1_2233 or NZ_AP025943_1_2419

2. L-Cysteine hydrogen-sulfide-lyase (deaminating; pyruvate-forming) (rxn00566_c0), EC 4.4.1.1, 4.4.1.28
   H2O + L-Cysteine => H+ + Pyruvate + NH3 + H2S  (cytosol)
   Genes: NZ_AP025943_1_1034 or NZ_AP025943_1_2188 or NZ_AP025943_1_2233 or NZ_AP025943_1_2419

3. L-Cystine L-Cysteine-lyase (deaminating) (rxn01735_c0), EC 4.4.1.1, 4.4.1.28
   H2O + L-Cystine <=> Pyruvate + NH3 + Thiocysteine  (cytosol)
   Genes: NZ_AP025943_1_1034 or NZ_AP025943_1_2188 or NZ_AP025943_1_2233 or NZ_AP025943_1_2419

4. Selenomethionine methanethiol-lyase (deaminating) (rxn03263_c0), EC 4.4.1.1, 4.4.1.28
   H2O + Selenomethionine <=> NH3 + 2-Oxobutyrate + Methaneselenol  (cytosol)
   Genes: NZ_AP025943_1_1034 or NZ_AP025943_1_2188 or NZ_AP025943_1_2233 or NZ_AP025943_1_2419

5. Selenocystathionine Lysteine-lyase (deaminating) (rxn03374_c0), EC 4.4.1.1, 4.4.1.28
   H2O + Selenocystathionine <=> NH3 + 2-Oxobutyrate + Selenocysteine  (cytosol)
   Genes: NZ_AP025943_1_1034 or NZ_AP025943_1_2188 or NZ_AP025943_1_2233 or NZ_AP025943_1_2419

6. 2-Aminobut-2-enoate aminohydrolase (spontaneous) (rxn14167_c0), EC 4.4.1.1, 4.4.1.28
   H2O + 2-Aminobut-2-enoate => NH3 + 2-Oxobutyrate  (cytosol)
   Genes: NZ_AP025943_1_1034 or NZ_AP025943_1_2188 or NZ_AP025943_1_2233 or NZ_AP025943_1_2419

7. 2-iminopropanoate deaminase (rxn44493_c0), EC 3.5.99.10
   H2O + 2-iminiopropanoate => Pyruvate + NH3  (cytosol)